Generated by homology with MetaCyc database (JunGeng/Microbiota-D3): pentose phosphate pathway (non-oxidative branch)
Organism: an organism or community that the file does not name
4 reactions and 3 genes.

1. transketolase;D-fructose 6-phosphate:D-glyceraldehyde-3-phosphate glycolaldehydetransferase, EC 2.2.1.1
   D-erythrose 4-phosphate + D-xylulose 5-phosphate <=> beta-D-fructofuranose 6-phosphate + D-glyceraldehyde 3-phosphate  (system)
   Genes: WP_009242941.1
   Rhea 27629; KEGG R01830, R01067

2. transketolase;sedoheptulose-7-phosphate:D-glyceraldehyde-3-phosphate glycoaldehyde transferase, EC 2.2.1.1
   Sedoheptulose7-phosphate + D-glyceraldehyde 3-phosphate <=> ribose-5-phosphate + D-xylulose 5-phosphate  (system)
   Genes: WP_009242941.1
   Rhea 10511; KEGG R01641

3. ribose-5-phosphate isomerase;ribose-5-phosphate isomerase A;ribose 5-phosphate isomerase, EC 5.3.1.6
   ribose-5-phosphate <=> D-ribulose 5-phosphate  (system)
   Genes: WP_004845911.1
   Rhea 14660; KEGG R01056

4. ribulose-phosphate 3-epimerase;ribulose phosphate 3-epimerase;pentose-5-phosphate 3-epimerase, EC 5.1.3.1
   D-ribulose 5-phosphate <=> D-xylulose 5-phosphate  (system)
   Genes: WP_004845890.1
   Rhea 13680; KEGG R01529